AGORA2 Escherichia coli DEC6B: Unassigned
Organism: Escherichia coli DEC6B
5 reactions and 8 genes.

1. Propanoate:CoA ligase (AMP-forming) irreversible (r0318i)
   ATP + H+ + Propionate → Propinol adenylate + Diphosphate  (cytosol)
   Genes: WP_000078239.1 or ECDEC6B_RS01695

2. Propinol Adenylate:Coa Ligase (AMP-Forming) Ec:6.2.1.17 Ec:6.2.1.1 (r0220)
   Propinol adenylate + CoA ⇌ AMP + H+ + Propanoyl-CoA  (cytosol)
   Genes: ECDEC6B_RS01695 or WP_000078239.1
   MetaNetX MNXR5630

3. ATP:(R)-Glycerate 3-Phosphotransferase Ec:2.7.1.31 (r0339)
   ATP + D-glycerate → 3-Phospho-D-glycerate + ADP + H+  (cytosol)
   Genes: (WP_001333621.1 or ECDEC6B_RS20505) or (ECDEC6B_RS14095 or WP_000789751.1 or ECDEC6B_RS09675)
   MetaNetX MNXR2756

4. Isocitrate:NADP+ Oxidoreductase (Decarboxylating) Ec:1.1.1.42 (r0422)
   Isocitrate + NADP+ ⇌ oxalatosuccinate(3-) + H+ + NADPH  (cytosol)
   Genes: ECDEC6B_RS16855
   KEGG R01899; MetaNetX MNXR105340

5. Oxalosuccinate:NADP+ Oxidoreductase (Decarboxylating) Ec:1.1.1.42 (r0082)
   oxalatosuccinate(3-) + H+ → 2-Oxoglutarate + CO2  (cytosol)
   Genes: ECDEC6B_RS16855
   KEGG R00268; MetaNetX MNXR105305